Pseudomonas putida KT2440 merged with RP_model_1_4 (brsynth/rptools): seed:Glutathione Redox Metabolism
Organism: Pseudomonas putida KT2440
4 reactions and 6 genes.

reaction | equation | compartment | EC | gene rule | PMID
R50B943CA | H(+) + glutathione disulfide + NADPH → NADP(+) + 2 glutathione | cytoplasm | 1.8.1.7 | Q88GA5_PSEPK | -
RF77F3F23 | glutathione disulfide + 2 H2O ⇌ H2O2 + 2 glutathione | cytoplasm | 1.11.1.9 | Q88LQ5_PSEPK or Q88M88_PSEPK or Q88PS1_PSEPK | -
RD6890A99 | ATP + L-cysteine + L-glutamate → H(+) + L-gamma-glutamyl-L-cysteine + ADP + phosphate | cytoplasm | 6.3.2.2 | GSH1_PSEPK | -
RAFB654F | glycine + ATP + L-gamma-glutamyl-L-cysteine → H(+) + glutathione + ADP + phosphate | cytoplasm | 6.3.2.3 | GSHB_PSEPK | -

Genes: Q88GA5_PSEPK, GSHB_PSEPK, GSH1_PSEPK, Q88LQ5_PSEPK, Q88M88_PSEPK, Q88PS1_PSEPK